One subsystem of SRR9206104.asm1 (Gibbons-Lab/2021_microbiome_course_data), a genome-scale metabolic model of an organism or community that the file does not name: 8 reactions and 10 genes.
The model file names no subsystems; reactions are grouped by the subsystem or pathway that their identifiers have in BiGG, VMH, KEGG or MetaCyc, so a group may be only a fragment of its pathway.

- Glycine + H+ + Succinyl-CoA <=> 5-Amino-4-oxopentanoate + CO2 + CoA in the cytosol. ALAS, no gene assigned.
- Choline + NADP+ => Betaine aldehyde + H+ + NADPH in the cytosol. CHOLD3, encoded by k141_692_294 or k141_852_239.
- Betaine aldehyde + FAD + H2O => FADH2 + Glycine betaine + H+ in the cytosol. BEF, no gene assigned.
- Glycine + H+ + Lipoylprotein S2X => S Aminomethyldihydrolipoylprotein CH6NS2X + CO2 in the cytosol. Glycine-cleavage complex (EC 1.4.4.2), encoded by k141_1085_209 or (k141_1085_209 and k141_824_103) or (k141_1085_209 and k141_477_29 and k141_747_84). KEGG R03425; MetaNetX MNXR100067.
- 2-Oxobutanoate + CoA + NAD+ => CO2 + NADH + Propanoyl-CoA in the cytosol. 2-Oxobutanoate dehydrogenase, cytosolic, encoded by k141_325_80 or k141_466_37. Rhea 33223, 33224; MetaNetX MNXR102133.
- L-Serine => 2-aminoprop-2-enoate + H2O + H+ in the cytosol. SERDA, encoded by k141_824_73.
- 2-aminoprop-2-enoate + H2O + H+ => Ammonium + Pyruvate in the cytosol. APDH, no gene assigned.
- L-Serine <=> D-Serine in the cytosol. Serine racemase (EC 5.1.1.10, 5.1.1.18), encoded by k141_805_46. Rhea 10980, 10981; KEGG R00589; MetaNetX MNXR104348.

Genes: k141_692_294, k141_852_239, k141_1085_209, k141_824_103, k141_477_29, k141_747_84, k141_325_80, k141_466_37, k141_824_73, k141_805_46

Subsystem: Glycine, serine and threonine metabolism